EMBL GEMs Staphylococcus succinus 14BME20, a genome-scale metabolic model of Staphylococcus succinus 14BME20: subsystems with one or two reactions
The model file names no subsystems; reactions are grouped by the subsystem or pathway that their identifiers have in BiGG, VMH, KEGG or MetaCyc, so a group may be only a fragment of its pathway.

Benzoate degradation
- CoA + 3-Oxoadipyl-CoA → Acetyl-CoA + Succinyl-CoA in the cytosol. 3-oxoadipyl-CoA thiolase (EC 2.3.1.174), encoded by WP_073505517.1.

Urea cycle and metabolism of amino groups
- 4-Aminobutanal + H2O + NADP+ → 4-Aminobutanoate + 2 H+ + NADPH in the cytosol. 4-Aminobutyraldehyde:NAD+ oxidoreductase (EC 1.2.1.3), encoded by WP_073505383.1.

Tyrosine metabolism
- 5-Carboxymethyl-2-hydroxymuconate → 5-Carboxy-2-oxohept-3-enedioate in the cytosol. 5 carboxymethyl 2 hydroxymuconate delta isomerase (EC 5.3.3.10), no gene assigned.
- 2-Hydroxyhepta-2-4-dienedioate ⇌ 2-Oxohept-3-ene-1,7-dioate in the cytosol. 2-hydroxyhepta-2,4-diene-1,7-dioate isomerase, encoded by WP_073504766.1.

Carbohydrate Metabolism
- (S)-2-Acetolactate + H+ → CO2 + R Acetoin in the cytosol. Acetolactate decarboxylase (EC 4.1.1.5), encoded by WP_073505571.1.

Fatty Acid Degradation
- Crotonoyl-CoA + H+ + NADH → Butanoyl-CoA + NAD+ in the cytosol. Acyl-CoA dehydrogenase (butanoyl-CoA) (EC 1.3.99.2), encoded by WP_073505720.1.
- H+ + Trans-Hex-2-enoyl-CoA + NADH → Hexanoyl-CoA (n-C6:0CoA) + NAD+ in the cytosol. Acyl-CoA dehydrogenase (hexanoyl-CoA) (EC 1.3.1.44), encoded by WP_073505720.1.

Vitamins & Cofactor Biosynthesis
- Acyl carrier protein + H2O → Apoprotein + H+ + Pantetheine 4'-phosphate in the cytosol. [acyl-carrier-protein] phosphodiesterase (EC 3.1.4.14), encoded by WP_073504498.1.

Pyruvate Met
- Acetyl phosphate + H2O → Acetate + H+ + Phosphate in the cytosol. Acylphosphatase (2) (EC 3.6.1.7), encoded by WP_073504474.1.

Nucleotides and nucleic acids
- ATP + Deoxycytidine → ADP + DCMP + H+ in the cytosol. Deoxycytidine kinase (EC 2.7.1.145, 2.7.1.213, 2.7.1.74), encoded by WP_073504989.1.
- ATP + Deoxyinosine → ADP + DIMP in the cytosol. Deoxyinosine kinase, encoded by PYW31_RS11150.

Nucleotides
- DAMP + DATP ⇌ 2 DADP in the cytosol. Adenylate kinase (d form), encoded by PYW31_RS03340.
- ATP + H+ + Sulfate → Adenosine 5'-phosphosulfate + Diphosphate in the cytosol. Sulfate adenylyltransferase (EC 2.7.7.4), encoded by WP_073505135.1.

Coenzymes and prosthetic groups
- 5-amino-1-(5-phospho-D-ribosyl)imidazole + H2O → 4-Amino-5-hydroxymethyl-2-methylpyrimidine + Glycolaldehyde + 0.5 O2 + Phosphate in the cytosol. 4 amino 5 hydroxymethyl 2 methylpyrimidine synthetase, encoded by WP_073505546.1.

Stickland Reaction
- 2-Oxoglutarate + D-Alanine ⇌ D-Glutamate + Pyruvate in the cytosol. D-alanine transaminase (EC 2.6.1.21), encoded by WP_073504194.1.

Redox Metabolism
- Formaldehyde + H2O + NAD+ → Formate + 2 H+ + NADH in the cytosol. Aldehyde dehydrogenase  formaldehyde  NAD (EC 1.2.1.46), encoded by WP_073505290.1.

Urea cycle/amino group metabolism
- L-Arginine + H2O → Ornithine + Urea in the cytosol. Arginase (EC 3.5.3.1), encoded by WP_073505772.1.

Glycine, serine and threonine metabolism
- Betaine aldehyde + H2O + NAD+ → Glycine betaine + 2 H+ + NADH in the cytosol. Betaine-aldehyde dehydrogenase (EC 1.2.1.8), encoded by WP_073505428.1.
- Glycine + H+ + Lipoylprotein → CO2 + S Aminomethyldihydrolipoylprotein in the cytosol. Glycine-cleavage complex (EC 1.4.4.2), encoded by WP_073504398.1 and WP_073504399.1.

Alternate Carbon and Nitrogen source, Amines and Polyamines Metabolism
- Betaine aldehyde + H2O + NADP+ → Glycine betaine + 2 H+ + NADPH in the cytosol. Betaine-aldehyde dehydrogenase (EC 1.2.1.8), encoded by WP_073505428.1.

Starch and sucrose metabolism
- ATP + H2O + Cellobiose → ADP + D-Glucose 6-phosphate + D-Glucose + H+ in the cytosol. Beta-glucoside kinase, encoded by WP_073505549.1.
- H2O + Maltose → 2 D-Glucose in the cytosol. Alpha glucosidase (EC 3.2.1.20), encoded by WP_073504414.1.

Butanoate metabolism
- NAD+ + R R 2 3 Butanediol ⇌ H+ + NADH + R Acetoin in the cytosol. R R  butanediol dehydrogenase (EC 1.1.1.4), encoded by WP_073505828.1.
- CO2 + H2O ⇌ H+ + Bicarbonate in the cytosol. HCO3 equilibration reaction (EC 4.2.1.1), encoded by WP_069823490.1 (can also be spontaneous).

Lipid & Cell Wall Metabolism
- H2O + 0.02 CDPdiacylglycerol (Saureus) → CMP + 2 H+ + 0.02 Phosphatidate (Saureus) in the cytosol. CDP-Diacylglycerol pyrophostatase (Saureus), no gene assigned.
- CTP + H+ + 0.02 Phosphatidate (Saureus) ⇌ Diphosphate + 0.02 CDPdiacylglycerol (Saureus) in the cytosol. CDP-Diacylglycerol synthetase (Saureus), encoded by PYW31_RS08140.

Cellulose Metabolism
- 2 H2O + Cellulose (n=6 repeating units) → 3 Cellobiose in the cytosol. Celluase, no gene assigned.

Other Amino Acid Metabolism
- Choline + NAD+ → Betaine aldehyde + H+ + NADH in the cytosol. Choline dehydrogenase (EC 1.1.1.1), encoded by WP_069823178.1.
- D-Alanine + H2O + O2 → Hydrogen peroxide + Ammonium + Pyruvate in the cytosol. D amino acid oxidase (EC 1.4.3.3), encoded by WP_073505346.1.

Nucleotide Metabolism
- ATP + Ammonium + UTP → ADP + CTP + 2 H+ + Phosphate in the cytosol. CTP synthase  NH3 (EC 6.3.4.2), encoded by PYW31_RS03775.
- H+ + H2O + 5-Methylcytosine ⇌ Ammonium + Thymine in the cytosol. 5-Methylcytosine aminohydrolase (EC 3.5.4.1), encoded by WP_073504988.1.

Secondary transporters
- 2-Dehydro-3-deoxy-D-gluconate [extracellular space] + H+ [extracellular space] ⇌ 2-Dehydro-3-deoxy-D-gluconate [cytosol] + H+ [cytosol]. 2-dehydro-3-deoxy-D-gluconate transport via proton symport, reversible, encoded by WP_073505407.1.
- H+ [extracellular space] + D-Sorbitol [extracellular space] → H+ [cytosol] + D-Sorbitol [cytosol]. D sorbitol transport in via proton symport, encoded by PYW31_RS02115.

Phenylacetyl-CoA pathway
- CoA + 2 H2O + 1,2-Dihydroxy-1,2-dihydrophenylacetyl-CoA → (3S)-3-Hydroxyadipyl-CoA + Acetyl-CoA + H+ + H2 in the cytosol. 1,2-Dihydroxy-1,2-dihydrophenylacetyl-CoA Hydratase/Isomerase/Ketothiolase complex, no gene assigned.

Riboflavin metabolism
- GTP + 3 H2O → Formate + 2 H+ + Diphosphate + 2 5 Diamino 6 hydroxy 4 5 phosphoribosylamino pyrimidine in the cytosol. GTP cyclohydrolase II, encoded by WP_073504180.1.
- H+ + H2O + 2 5 Diamino 6 hydroxy 4 5 phosphoribosylamino pyrimidine → 5-Amino-6-(5'-phosphoribosylamino)uracil + Ammonium in the cytosol. Diaminohydroxyphosphoribosylaminopyrimidine deaminase, encoded by WP_073504178.1.

Aromatic Compounds Degradation, B Ketoadipate pathway
- 3-Dehydroshikimate → H2O + 3,4-Dihydroxybenzoate in the cytosol. Dehydroshikimate dehydratase (EC 4.2.1.118), encoded by WP_071331279.1.

Polyprenyl Metabolism
- Farnesyl diphosphate + 7 Isopentenyl diphosphate → 7 Diphosphate + All trans Decaprenyl diphosphate in the cytosol. Decaprenyl synthase (EC 2.5.1.91), no gene assigned.
- Isopentenyl diphosphate + All trans Decaprenyl diphosphate → Diphosphate + Undecaprenyl diphosphate in the cytosol. Undecaprenyl-diphosphate synthase, encoded by WP_073504598.1.

Fatty acid activation
- ATP + CoA + Hexadecanoate (n-C16:0) → AMP + Palmitoyl-CoA (n-C16:0CoA) + Diphosphate in the cytosol. Fatty acid  CoA ligase  hexadecanoate (EC 6.2.1.3), encoded by WP_073505150.1.

Fructose and mannose metabolism
- D-Fructose 1-phosphate ⇌ Dihydroxyacetone phosphate + D-Glyceraldehyde in the cytosol. D Fructose 1 phosphate D glyceraldehyde 3 phosphate lyase (EC 4.1.2.13), encoded by WP_073505806.1.
- NAD+ + D-Sorbitol → D-Fructose + H+ + NADH in the cytosol. D sorbitol dehydrogenase  D fructose producing (EC 1.1.1.15), encoded by WP_073505296.1 or WP_073505297.1.

Methane metabolism
- Formate + NAD+ → CO2 + NADH in the cytosol. Formate dehydrogenase (EC 1.2.1.2), encoded by WP_069824422.1 and WP_073505711.1.

Phosphate and sulfur
- Methanesulfonate + O2 + Flavin mononucleotide reduced → Formaldehyde + FMN + H+ + H2O + Sulfite in the cytosol. FmnRD dependent monooxygenase  methanesulfonate, encoded by PYW31_RS12355.
- 4 H+ + 3 NADPH + Sulfite → 3 H2O + Hydrogen sulfide + 3 NADP+ in the cytosol. Sulfite reductase  NADPH2 (EC 1.8.1.2), encoded by WP_073505140.1 or WP_073505141.1.

Energy Metabolism
- 2 Fe3+ [extracellular space] + Ubiquinol [cytosol] → 2 Fe2+ [extracellular space] + 2 H+ [extracellular space] + Ubiquinone [cytosol]. Quinon:iron(III) oxidoreductase, no gene assigned.

Membrane bioenergetics
- FMN + H+ + NADPH → NADP+ + Flavin mononucleotide reduced in the cytosol. FMN reductase  NADPH dependent, encoded by WP_073505090.1.

Respiratory chain
- NADP+ + Reduced ferredoxin ⇌ H+ + NADPH + Oxidized ferredoxin in the cytosol. FRDO (EC 1.18.1.2), no gene assigned.

One carbon pool by folate
- 5,6,7,8-Tetrahydrofolate + S Aminomethyldihydrolipoylprotein → 5,10-Methylenetetrahydrofolate + Ammonium + Dihydrolipolprotein in the cytosol. Glycine cleavage complex (EC 2.1.2.10), encoded by gcvH and WP_073504397.1.

Putative Transporters
- D-Glucarate [extracellular space] + H+ [extracellular space] ⇌ D-Glucarate [cytosol] + H+ [cytosol]. D-glucarate transport via proton symport, reversible, encoded by WP_073505570.1.

Calvin cycle/Pentose phosphate pathway
- (R)-S-Lactoylglutathione ⇌ Reduced glutathione + Methylglyoxal in the cytosol. Glyoxalase I; Ni-dependent (EC 4.4.1.5), no gene assigned.

Glutathione metabolism
- 2 Reduced glutathione + Hydrogen peroxide → Oxidized glutathione + 2 H2O in the cytosol. Glutathione peridoxase (EC 1.11.1.9), encoded by PYW31_RS07900.

Lipids
- NAD+ + 3-Hydroxy-2-methylpropanoate → H+ + NADH + S Methylmalonate semialdehyde in the cytosol. 3 hydroxyacyl CoA dehydrogenase, no gene assigned.
- Acetyl-CoA + 17 H+ + 6 Malonyl-CoA + 12 NADPH → 6 CO2 + 7 CoA + 5 H2O + 12 NADP+ + Tetradecanoate (n-C14:0) in the cytosol. B-ketoacyl synthetase (n-C14:0) (EC 2.3.1.41), encoded by PYW31_RS09425 and WP_073504759.1.

Fatty acid elongation
- Acetyl-CoA + 20 H+ + 7 Malonyl-CoA + 14 NADPH → 7 CO2 + 8 CoA + 6 H2O + Hexadecanoate (n-C16:0) + 14 NADP+ in the cytosol. B-ketoacyl synthetase (palmitate, n-C16:0) (EC 2.3.1.85), encoded by PYW31_RS09425 and WP_073504759.1.

ATP-driven transport
- ATP [cytosol] + H2O [cytosol] + L-Lysine [extracellular space] → ADP [cytosol] + H+ [cytosol] + L-Lysine [cytosol] + Phosphate [cytosol]. L-lysine transport via ABC system (EC 3.6.3.21), encoded by PYW31_RS05940 or WP_073504552.1.

Terpenoid backbone biosynthesis
- 2-C-methyl-D-erythritol 2,4-cyclodiphosphate + NADPH → 1-hydroxy-2-methyl-2-(E)-butenyl 4-diphosphate + H2O + NADP+ in the cytosol. 2C-methyl-D-erythritol 2,4 cyclodiphosphate dehydratase, no gene assigned.

Inositol phosphate metabolism
- D-Glucose 6-phosphate → 1D-myo-Inositol 1-phosphate in the cytosol. Myo Inositol 1 phosphate synthase (EC 5.5.1.4), no gene assigned.

1 2 Propanediol Catabolism
- CoA + NAD+ + Propanal ⇌ H+ + NADH + Propanoyl-CoA in the cytosol. Methylmalonate-semialdehyde dehydrogenase (propanol) (EC 1.2.1.87), encoded by WP_073505165.1.

Inositol Metabolism
- CoA + Malonate semialdehyde + NAD+ → Acetyl-CoA + CO2 + NADH in the cytosol. Methylmalonate-semialdehyde dehydrogenase (malonic semialdehyde) (EC 1.2.1.27), encoded by WP_073505165.1.

Wood Ljungadhl Pathway
- H+ + 5,10-Methylenetetrahydrofolate + 2 NADH + Ferredoxin (oxidized form 4:2) ⇌ 5-Methyltetrahydrofolate + 2 NAD+ + Ferredoxin (reduced form 4:2) in the cytosol. 5,10-methylenetetrahydrofolate reductase (Ferredoxin) Electron bifurcating, no gene assigned.

Nicotinate and nicotinamide metabolism
- H+ + Nicotinate + 5-Phospho-alpha-D-ribose 1-diphosphate → Nicotinate D-ribonucleotide + Diphosphate in the cytosol. NAPRTase (EC 2.4.2.11), encoded by WP_073504100.1.

Biomass and maintenance functions
- ATP + H2O → ADP + H+ + Phosphate in the cytosol. Nucleoside-triphosphatase (ATP) (EC 3.6.4.9), encoded by WP_073504308.1 or WP_073504627.1 or WP_073505032.1.
- ATP + H2O → ADP + H+ + Phosphate in the cytosol. ATP maintenance requirement (EC 3.6.1.15, 3.6.1.3, 3.6.1.5), spontaneous (no gene).

Nitrite metabolism
- Nitrate + Reduced thioredoxin → H2O + Nitrite + Oxidized thioredoxin in the cytosol. NTRARz, encoded by ahpC.

ORN transport
- ATP [cytosol] + H2O [cytosol] + Ornithine [extracellular space] → ADP [cytosol] + H+ [cytosol] + Ornithine [cytosol] + Phosphate [cytosol]. Ornithine transport via ABC system (EC 3.6.3.21), encoded by PYW31_RS01295 and WP_069823151.1 and WP_073505447.1.

Photorespiration/Glyoxylate Degredation
- H+ + Oxalate → CO2 + Formate in the cytosol. Oxalate decarboxylase (EC 4.1.1.2), no gene assigned.

Phenylalanine metabolism
- H2 + O2 + Phenylacetyl-CoA → 1,2-Dihydroxy-1,2-dihydrophenylacetyl-CoA in the cytosol. Phenylacetyl-CoA oxygenase/reductase, no gene assigned.

Respiration
- ATP + Diphosphate → ADP + Inorganic triphosphate in the cytosol. Polyphosphate kinase, encoded by WP_073505589.1.
- ATP + Phosphate → ADP + Diphosphate in the cytosol. Polyphosphate kinase, encoded by WP_073505589.1.

Raffinose Metabolism
- H2O + Raffinose → D-Fructose + Melibiose in the cytosol. Raffinose hydrolyzing enzyme (EC 3.2.1.26), encoded by WP_073504067.1 or WP_073505187.1.

Alternate Carbon source
- H2O + Raffinose → D-Fructose + Melibiose in the periplasm. Raffinose hydrolase (EC 3.2.1.26), encoded by WP_073505187.1.

Oxidoreduction of electron transfer metabolites
- H+ + NADPH + Succinyl-CoA ⇌ CoA + NADP+ + Succinic semialdehyde in the cytosol. Succinyl-coA reductase (NADPH) (EC 1.2.1.76), encoded by WP_073505339.1.

FUM transport
- Succinate [cytosol] + Fumarate [extracellular space] ⇌ Fumarate [cytosol] + Succinate [extracellular space]. Succinate:fumarate antiporter, no gene assigned.

Cofactor and Prosthetic Group Metabolism
- Hydrogen peroxide + Reduced thioredoxin → 2 H2O + Oxidized thioredoxin in the cytosol. Hydrogen peroxide reductase (thioredoxin) (EC 1.11.1.16), encoded by (trxA and WP_073504131.1) or (ahpC and PYW31_RS09830).

Thiamine metabolism
- H2O + Thiamin → 4-Amino-5-hydroxymethyl-2-methylpyrimidine + 4-Methyl-5-(2-hydroxyethyl)-thiazole + H+ in the cytosol. Thiaminase (EC 3.5.99.2), encoded by WP_073504035.1.

Tryptophan metabolism
- 2-Oxoglutarate + L-Tryptophan ⇌ L-Glutamate + Indolepyruvate in the cytosol. Tryptophan transaminase (EC 2.6.1.27), encoded by WP_073504828.1 or WP_083578842.1.

Aminosugar metabolism
- H2O + UDP-N-acetyl-D-glucosamine → N-Acetyl-D-mannosamine + H+ + UDP in the cytosol. UDP-N-acetyl-D-glucosamine 2-epimerase (Hydrolysis) (EC 5.1.3.7), encoded by WP_073504029.1.

UREA CYCLE
- 2 H+ + H2O + Urea → CO2 + 2 Ammonium in the cytosol. Urease (EC 3.5.1.5), encoded by ureE and PYW31_RS01410 and ureG and WP_069823124.1 and WP_073505464.1 and WP_073505465.1 and WP_073505466.1.